Glyoxylate and dicarboxylate metabolism in an organism or community that the file does not name
Subsystem of 17428 (SBRG/Pseudomonas_putida_GEMs), a genome-scale metabolic model of an organism or community that the file does not name. It holds 5 reactions and 5 genes.
The model file names no subsystems; reactions are grouped by the subsystem or pathway that their identifiers have in BiGG, VMH, KEGG or MetaCyc, so a group may be only a fragment of its pathway.

- Glycolate + O2 => Glyoxylate + Hydrogen peroxide in the cytosol. Glycolate oxidase (EC 1.1.3.15), encoded by PP_3745 and PP_3746 and PP_3747.
- Glyoxylate + H2O + O2 => Hydrogen peroxide + H+ + Oxalate in the cytosol. glyoxylate oxidase (EC 1.2.3.5), no gene assigned.
- Glycine + H2O + O2 => Glyoxylate + Hydrogen peroxide + Ammonium in the cytosol. glycine oxidase (EC 1.4.3.19, 1.4.3.3), encoded by PP_0612.
- NAD+ + Meso Tartaric acid <=> H+ + NADH + Oxaloglycolate in the cytosol. Tartrate dehydrogenase (EC 1.1.1.93), encoded by ycsA.
- NAD+ + L-tartrate <=> H+ + NADH + Oxaloglycolate in the cytosol. Tartrate dehydrogenase (EC 1.1.1.93), encoded by ycsA.

Genes: PP_3745, PP_3746, PP_3747, PP_0612, ycsA